# Sulfur cycle - Pseudoalteromonas sp. CF6-2
KEGG pathway pscf01320
Organism: Pseudoalteromonas sp. CF6-2 (Prokaryotes > Bacteria > other Gammaproteobacteria > Pseudoalteromonas)
Genes are placed on KEGG's reference pathway by orthology. The organism may not use every step.
Only part of this genome's gene assignments is listed here.
Class: Pathway map

Assimilatory sulfate reduction, sulfate => H2S (module M00176, complete in this genome)
1) Sulfate => Adenylyl sulfate. ATP + Sulfate <=> Diphosphate + Adenylyl sulfate (R00529, EC 2.7.7.4). Catalysed by sulfate adenylyltransferase subunit 1: cysN (L3Q70_15025); sulfate adenylyltransferase subunit 2: cysD (L3Q70_15020).
2) Adenylyl sulfate => 3'-Phosphoadenylyl sulfate. ATP + Adenylyl sulfate <=> ADP + 3'-Phosphoadenylyl sulfate (R00509, EC 2.7.1.25). Catalysed by adenylylsulfate kinase: cysC (L3Q70_15035).
3) 3'-Phosphoadenylyl sulfate => Sulfite. Thioredoxin + 3'-Phosphoadenylyl sulfate <=> Thioredoxin disulfide + Sulfite + Adenosine 3',5'-bisphosphate (R02021, EC 1.8.4.8). Catalysed by phosphoadenosine phosphosulfate reductase: L3Q70_00925.
4) Sulfite => Hydrogen sulfide. Hydrogen sulfide + 3 NADP+ + 3 H2O <=> Sulfite + 3 NADPH + 3 H+ (R00858, EC 1.8.1.2). Catalysed by sulfite reductase (NADPH) hemoprotein beta-component: cysI (L3Q70_00920).

Further reactions
Hydrogen sulfide => L-Cysteine. O-Acetyl-L-serine + Hydrogen sulfide <=> L-Cysteine + Acetate (R00897, EC 2.5.1.47). Catalysed by cysteine synthase: cysK (L3Q70_06875).

Modules complete in this genome
Cysteine biosynthesis, serine => cysteine (M00021)
Assimilatory sulfate reduction, sulfate => H2S (M00176)
